AGORA2 Escherichia coli IAI39: Inositol phosphate metabolism
Organism: Escherichia coli IAI39
9 reactions and 8 genes.

reaction | equation | compartment | EC | gene rule | PMID
5DGCLURI: 5-deoxy-glucuronate isomerase (EC 5.3.1.-) | 5-Deoxy glucuronic acid <-> 2-deoxy-5-keto-D-gluconic acid | cytosol | 5.3.1.30 | YP_002409492.1 | -
HMR_6549: 1-Phosphatidyl-1D-Myo-Inositol-3, 4-Bisphosphate 4-Phosphohydrolase | H2O + 1-phosphatidyl-1D-myo-inositol 3,4-bisphosphate(5-) -> 1-phosphatidyl-1D-myo-inositol 3-phosphate(3-) + phosphate | cytosol | 3.1.3.66 | ECIAI39_4686 | -
MI145PK: Inositol-1, 4, 5-Trisphosphate 3-Kinase | ATP + 1D-myo-inositol 1,4,5-trisphosphate(6-) -> ADP + H+ + 1D-myo-inositol 1,3,4,5-tetrakisphosphate(8-) | cytosol | - | ECIAI39_2232 or YP_002408195.1 | -
MI1PP: Myo-Inositol 1-Phosphatase | H2O + 1D-myo-inositol 1-phosphate(2-) -> myo-inositol + phosphate | cytosol | 3.1.3.25 | ECIAI39_2734 | -
MI34PP: Inositol-3, 4-Bisphosphate 4-Phosphatase | H2O + 1D-myo-Inositol 3,4-bisphosphate -> 1D-myo-inositol 3-phosphate(2-) + phosphate | cytosol | 3.1.3.66 | ECIAI39_4686 | -
MI3PP: Myo-Inositol 3-Phosphatase | H2O + 1D-myo-inositol 3-phosphate(2-) -> myo-inositol + phosphate | cytosol | 3.1.3.25 | ECIAI39_2734 | -
MI4PP: Myo-Inositol 4-Phosphatase | H2O + 1D-myo-inositol 4-phosphate(2-) -> myo-inositol + phosphate | cytosol | 3.1.3.25 | ECIAI39_2734 | -
MINOHPPH: myo-Inositol-hexakisphosphate 6-phosphohydrolase | H2O + myo-inositol hexakisphosphate(12-) <-> myo-inositol 1,3,4,5,6-pentakisphosphate(10-) + phosphate | cytosol | - | YP_002410765.1 or ECIAI39_4920 | -
PITPPH: Phosphatidylinositol-3,4,5-trisphosphate 3-phosphohydrolase | H2O + 1-phosphatidyl-1D-myo-inositol 3,4,5-trisphosphate(7-) <-> phosphatidylinositol 4,5-bisphosphate + phosphate | cytosol | - | YP_002407114.1 | -